One subsystem of Path2Models BMID000000142664, a genome-scale metabolic model of Chlamydia trachomatis F/SW5: 1 reaction and 2 genes.
The model assigns no subsystems; reactions are grouped by the KEGG pathway of their KEGG reaction, so a group may be only a fragment of its pathway. Arrows are two-way because the pipeline did not curate directions.

1. (1S,2R)-1-C-(indol-3-yl)glycerol 3-phosphate D-glyceraldehyde-3-phosphate-lyase, EC 4.1.2.8, 4.2.1.20
   indole + D-glyceraldehyde 3-phosphate ⇌ (1S,2R)-1-C-(indol-3-yl)glycerol 3-phosphate(2-)  (intracellular)
   Genes: FSW5_1721 or MetaCyc_GJU4_176_MONOMER

Subsystem: Benzoxazinoid biosynthesis